Model Exported from COBRA Toolbox (emilpaulitz/PCM): MetaCyc:flavin biosynthesis I (bacteria and plants)
Organism: an organism or community that the file does not name
7 reactions and 4 genes.

1. riboflavin synthase; 2.5.1.9 (R00066)
   2 6,7-Dimethyl-8-(D-ribityl)lumazine -> Riboflavin + 5-Amino-6-(1-D-ribitylamino)uracil  (chloroplast)
   Genes: ATAre_1_2G20140

2. 5-amino-6-(5-phospho-D-ribitylamino)uracil phosphohydrolase (reversible) (R07280_REV), EC 3.1.3.104
   Orthophosphate + 2 H+, proton + 5-Amino-6-(1-D-ribitylamino)uracil -> H2O, water + 5-Amino-6-(5'-phospho-D-ribitylamino)uracil  (chloroplast)
   Genes: ATAre_1_4G18650

3. GTP 7,8-8,9-dihydrolase (diphosphate-forming) (R00425), EC 3.5.4.25
   4 H2O, water + Guanosine triphosphate -> 2 Orthophosphate + Formate + H+, proton + 2,5-Diamino-6-(5-phospho-D-ribosylamino)pyrimidin-4(3H)-one  (chloroplast)
   Genes: ATAre_1_5G61950

4. GTP 7,8-8,9-dihydrolase (diphosphate-forming) (reversible) (R00425_REV), EC 3.5.4.25
   2 Orthophosphate + Formate + H+, proton + 2,5-Diamino-6-(5-phospho-D-ribosylamino)pyrimidin-4(3H)-one -> 4 H2O, water + Guanosine triphosphate  (chloroplast)
   Genes: ATAre_1_5G61950

5. diaminohydroxyphosphoribosylaminopyrimidine deaminase; 3.5.4.26 (R03459)
   H2O, water + H+, proton + 2,5-Diamino-6-(5-phospho-D-ribosylamino)pyrimidin-4(3H)-one -> 5-Amino-6-(5'-phosphoribosylamino)uracil + Ammonia  (chloroplast)
   Genes: ATAre_1_4G27750

6. aminodioxyphosphoribosylaminopyrimidine reductase; 1.1.1.193 (R03458)
   Nicotinamide adenine dinucleotide phosphate - reduced + H+, proton + 5-Amino-6-(5'-phosphoribosylamino)uracil -> Nicotinamide adenine dinucleotide phosphate + 5-Amino-6-(5'-phospho-D-ribitylamino)uracil  (chloroplast)
   Genes: ATAre_1_4G27750

7. 5-amino-6-(5-phospho-D-ribitylamino)uracil phosphohydrolase (R07280), EC 3.1.3.104
   H2O, water + 5-Amino-6-(5'-phospho-D-ribitylamino)uracil -> Orthophosphate + 2 H+, proton + 5-Amino-6-(1-D-ribitylamino)uracil  (chloroplast)
   Genes: ATAre_1_4G18650

Genes: ATAre_1_2G20140, ATAre_1_5G61950, ATAre_1_4G27750, ATAre_1_4G18650